One subsystem of 1496.3125.PATRIC.KEGGprot.bhi (csbl/cdifficile_diet_interactions), a genome-scale metabolic model of an organism or community that the file does not name: 3 reactions and 2 genes.
The model file names no subsystems; reactions are grouped by the subsystem or pathway that their identifiers have in BiGG, VMH, KEGG or MetaCyc, so a group may be only a fragment of its pathway.
Gene identifiers with a prefix, such as cdf:CD630_26790, appear to be sequence matches in KEGG and can belong to other species.

1. 3-Hydroxybutanoate:Nad+ Oxidoreductase, Glyoxysome, EC 1.1.1.30
   (R)-3-Hydroxybutanoate + NAD ⇌ Acetoacetate + NADH + H+  (cytosol)
   Genes: cdf:CD630_26790

2. Hydroxymethylglutaryl Coenzyme A Lyase, EC 4.1.3.4
   HMG-CoA → Acetyl-CoA + Acetoacetate  (cytosol)
   Genes: cdc:CD196_0747

3. Acetyl-Coa:Acetoacetyl-Coa C-Acetyltransferase (Thioester-Hydrolysing, Carboxymethyl-Forming), EC 2.3.3.10, 4.1.3.5
   H2O + Acetyl-CoA + Acetoacetyl-CoA → CoA + H+ + HMG-CoA  (cytosol)

Genes: cdf:CD630_26790, cdc:CD196_0747

Subsystem: Synthesis and degradation of ketone bodies